Lactobacillus plantarum strain Lp820 (Tjmoutinho/Lactobacillus): One carbon pool by folate
Organism: Lactiplantibacillus plantarum
11 reactions and 7 genes.
The model file names no subsystems; reactions are grouped by the subsystem or pathway that their identifiers have in BiGG, VMH, KEGG or MetaCyc, so a group may be only a fragment of its pathway.

- NADP + 5-Methyltetrahydrofolate <-> NADPH + H+ + 5-10-Methylenetetrahydrofolate in the cytosol. 5-methyltetrahydrofolate:NADP+ oxidoreductase (EC 1.5.1.20), encoded by 1590_._585_._peg_._2951.
- NADP + 5-10-Methylenetetrahydrofolate <-> NADPH + 5-10-Methenyltetrahydrofolate in the cytosol. 5,10-methylenetetrahydrofolate:NADP+ oxidoreductase (EC 1.5.1.5), encoded by 1590_._585_._peg_._3149 and 1590_._585_._peg_._3149.
- H2O + 5-10-Methenyltetrahydrofolate <-> H+ + 10-Formyltetrahydrofolate in the cytosol. 5,10-Methenyltetrahydrofolate 5-hydrolase(decyclizing) (EC 3.5.4.9), encoded by 1590_._585_._peg_._815 or (1590_._585_._peg_._3149 and 1590_._585_._peg_._3149).
- ATP + Formate + Tetrahydrofolate <-> ADP + Phosphate + 10-Formyltetrahydrofolate in the cytosol. Formate:tetrahydrofolate ligase (ADP-forming) (EC 6.3.4.3), encoded by 1590_._585_._peg_._815.
- 2 H+ + Tetrahydrofolate + N-Formyl-GAR <-> H2O + 5-10-Methenyltetrahydrofolate + GAR in the cytosol. rxn03005 (EC 2.1.2.2), encoded by 1590_._585_._peg_._1632.
- H2O + 5-10-Methenyltetrahydrofolate <-> H+ + 5-Formyltetrahydrofolate in the cytosol. S-Aminomethyldihydrolipoylprotein:(6S)-tetrahydrofolate aminomethyltransferase (ammonia-forming) (EC 2.1.2.10), encoded by 1590_._585_._peg_._1632.
- L-Glutamate + 5-Formyltetrahydrofolate <-> H+ + Tetrahydrofolate + N-Formyl-L-glutamate in the cytosol. 5-Formyltetrahydrofolate:L-glutamate N-formiminotransferase (EC 2.1.2.5), encoded by 1590_._585_._peg_._3165.
- NADP + Tetrahydrofolate <-> NADPH + H+ + Dihydrofolate in the cytosol. 5,6,7,8-Tetrahydrofolate:NADP+ oxidoreductase (EC 1.5.1.3), encoded by 1590_._585_._peg_._891.
- NADP + Dihydrofolate <-> NADPH + H+ + Folate in the cytosol. Dihydrofolate:NADP+ oxidoreductase (EC 1.5.1.3), encoded by 1590_._585_._peg_._891.
- ATP + 5-Formyltetrahydrofolate -> ADP + Phosphate + 5-10-Methenyltetrahydrofolate in the cytosol. 5-Formyltetrahydrofolate cyclo-ligase (ADP-forming) (EC 6.3.3.2), encoded by 1590_._585_._peg_._3123.
- NAD + 5-Methyltetrahydrofolate <-> NADH + H+ + 5-10-Methylenetetrahydrofolate in the cytosol. 5-methyltetrahydrofolate:NAD+ oxidoreductase (EC 1.5.1.20), encoded by 1590_._585_._peg_._2951.